EMBL GEMs Peptostreptococcus anaerobius VPI 4330 DSM 2949: Starch and sucrose metabolism
Organism: Peptostreptococcus anaerobius VPI 4330 DSM 2949
3 reactions and 3 genes.
The model file names no subsystems; reactions are grouped by the subsystem or pathway that their identifiers have in BiGG, VMH, KEGG or MetaCyc, so a group may be only a fragment of its pathway.

1. Beta-glucoside kinase
   ATP + H2O + Cellobiose => ADP + D-Glucose 6-phosphate + D-Glucose + H+  (cytosol)
   Genes: WP_019595265.1

2. Alpha glucosidase, EC 3.2.1.20
   H2O + Maltose => 2 D-Glucose  (cytosol)
   Genes: WP_019595266.1

3. Maltose phosphorylase, EC 2.4.1.8
   Maltose + Phosphate => D-Glucose + Beta D Glucose 1 phosphate  (cytosol)
   Genes: WP_002845307.1

Genes: WP_019595265.1, WP_019595266.1, WP_002845307.1